One subsystem of Generated by homology with MetaCyc database (JunGeng/Microbiota-D3), a genome-scale metabolic model of Limosilactobacillus vaginalis DSM 5837 = ATCC 49540: 4 reactions and 4 genes.

reaction | equation | compartment | EC | gene rule | PMID
mutarotase;galactose-1-epimerase;Aldose 1-epimerase;aldose-1-epimerase | beta-D-galactopyranose ⇌ alpha-D-galactopyranose | system | 5.1.3.3 | N4627_RS07800 | -
galactokinase | alpha-D-galactopyranose + ATP ⇌ ADP + alpha-D-galactose 1-phosphate + H+ | system | 2.7.1.6 | WP_003716431.1 | -
UDP-glucose 4-epimerase;UDP-galactose 4-epimerase;UDP-D-glucose/UDP-D-galactose 4-epimerase;UDP-glucose-4-epimerase | UDP-alpha-D-glucose ⇌ UDP-alpha-D-galactose | system | 5.1.3.2 | WP_003717560.1 | -
phosphoglucomutase;alpha-phosphoglucomutase | alpha-D-glucopyranose 1-phosphate ⇌ D-glucose-6-phosphate | system | 5.4.2.2 | WP_040531594.1 | -

Subsystem: D-galactose degradation I (Leloir pathway)